D-glucosaminate degradation in an organism or community that the file does not name
Subsystem of BF (cumbof/muODE), a genome-scale metabolic model of an organism or community that the file does not name. It holds 3 reactions and 2 genes.

- 2-Dehydro-3-deoxy-D-galactonate 6-phosphate <=> Pyruvate + Glyceraldehyde3-phosphate in the cytosol. 2-dehydro-3-deoxy-D-galactonate-6-phosphate D-glyceraldehyde-3-phosphate-lyase (pyruvate-forming) (EC 4.1.2.55, 4.1.2.14), no gene assigned.
- 2-Keto-3-deoxy-6-phosphogluconate <=> Pyruvate + Glyceraldehyde3-phosphate in the cytosol. 2-dehydro-3-deoxy-D-gluconate-6-phosphate D-glyceraldehyde-3-phosphate-lyase (EC 4.1.2.55, 4.1.2.14), no gene assigned.
- (2R)-2-hydroxy-4-oxopentanedioate <=> Pyruvate + Glyoxalate in the cytosol. D-4-Hydroxy-2-oxoglutarate glyoxylate-lyase (EC 4.1.1.112), encoded by CR626927_1_2751 or CR626927_1_3061.

Genes: CR626927_1_2751, CR626927_1_3061